Lysine degradation in an organism or community that the file does not name
Subsystem of bin32.fa_assembly.RAST.mdl (vicru93/Community-scale-metabolic-modelling-in-AD), a genome-scale metabolic model of an organism or community that the file does not name. It holds 4 reactions and 5 genes.
The model file names no subsystems; reactions are grouped by the subsystem or pathway that their identifiers have in BiGG, VMH, KEGG or MetaCyc, so a group may be only a fragment of its pathway.

1. L-Lysine 2,3-aminomutase (rxn00321_c0), EC 5.4.3.2
   L-Lysine <-> L-beta-Lysine  (cytosol)
   Genes: bin32.fa_assembly.RAST.CDS.865 and bin32.fa_assembly.RAST.CDS.865_mRNA

2. Butanoyl-CoA:acetoacetate CoA-transferase (rxn00994_c0), EC 2.8.3.9
   Butyrate + Acetoacetyl-CoA -> Butyryl-CoA + Acetoacetate  (cytosol)
   Genes: bin32.fa_assembly.RAST.CDS.235 and bin32.fa_assembly.RAST.CDS.235_mRNA

3. Butanoyl-CoA:(acceptor) 2,3-oxidoreductase (rxn00868_c0), EC 1.3.1.44, 1.3.8.1
   NADH + H+ + Crotonyl-CoA -> NAD + Butyryl-CoA  (cytosol)
   Genes: bin32.fa_assembly.RAST.CDS.726

4. 6-Amino-2-oxohexanoate cyclation (rxn02916_c0)
   2-Oxo-6-aminocaproate -> H2O + H+ + delta1-Piperideine-2-carboxylate  (cytosol)